Path2Models BMID000000140979: Xylene degradation
Organism: Salmonella pullorum (strain RKS5078 / SGSC2294)
4 reactions and 5 genes.
The model assigns no subsystems; reactions are grouped by the KEGG pathway of their KEGG reaction, so a group may be only a fragment of its pathway. Arrows are two-way because the pipeline did not curate directions.

1. acetaldehyde:NAD+ oxidoreductase (CoA-acetylating) (MNXR353_i), EC 1.2.1.10
   H(+) + NADH(2-) + acetyl-CoA(4-) <=> CoA + acetaldehyde + NAD(+)  (intracellular)
   Genes: SPUL_0417 or SPUL_1563 or MetaCyc_GH9O_1491_MONOMER

2. propanal:NAD+ oxidoreductase (CoA-acylating) (MNXR3606_i), EC 1.2.1.10, 1.2.1.27
   H(+) + NADH(2-) + propionyl-CoA(4-) <=> CoA + NAD(+) + propanal  (intracellular)
   Genes: SPUL_0849

3. R05298 (MNXR2998_i), EC 4.1.3.-, 4.1.3.39
   pyruvate + propanal <=> 4-hydroxy-2-oxohexanoate  (intracellular)

4. R05297 (MNXR55808_i), EC 4.2.1.132, 4.2.1.80
   2-Hydroxy-cis-hex-2,4-dienoate + H2O <=> 4-hydroxy-2-oxohexanoate  (intracellular)
   Genes: MetaCyc_GH9O_2444_MONOMER